One subsystem of 420404.10 (emmamglass/ProbioticsAndWomensHealth), a genome-scale metabolic model of Epilithonimonas hominis: 3 reactions and 3 genes.
The model file names no subsystems; reactions are grouped by the subsystem or pathway that their identifiers have in BiGG, VMH, KEGG or MetaCyc, so a group may be only a fragment of its pathway.
The model names genes by KEGG entries, such as sphs:ETR14_15615. These are probably homologs, not this organism's own genes.

reaction | equation | compartment | EC | gene rule | PMID
(7E,9E,11Z,14Z)-(5S,6S)-5,6-Epoxyicosa-7,9,11,14-Tetraenoate Hydrolase | Leukotriene B4 => LTA4 + H2O | cytosol | 3.3.2.6 | sphs:ETR14_15615 | -
Glutathione: 15-HPETE oxidoreductase | 15(S)-HPETE + 2 GSH => Oxidized glutathione + 15(S)-HETE + H2O | cytosol | 1.11.1.9 | cnr:EB819_05475 or vpr:Vpar_1713 | -
Glutathione: 5-HPETE oxidoreductase | 5(S)-HPETE + 2 GSH => 5-HETE + H2O + Oxidized glutathione | cytosol | 1.11.1.9 | cnr:EB819_05475 or vpr:Vpar_1713 | -

Subsystem: Arachidonic acid metabolism